A KEGG organism pathway
Organism: Geotalea uraniireducens (Prokaryotes > Bacteria > Thermodesulfobacteriota > Geotalea)
The steps and any description are KEGG's general ones. This genome's genes are matched to them by orthology.

## Reactions
- 2-Hydroxymuconate <=> gamma-Oxalocrotonate (R03966, EC 5.3.2.6). Catalysed by 4-oxalocrotonate tautomerase: Gura_2466.
- 2-Hydroxy-5-methyl-cis,cis-muconate <=> 2-Oxo-5-methyl-cis-muconate (R05389, EC 5.3.2.6). Catalysed by 4-oxalocrotonate tautomerase: Gura_2466.
- 2-Carboxy-2,5-dihydro-5-oxofuran-2-acetate => 2-Oxo-2,3-dihydrofuran-5-acetate. 2-Carboxy-2,5-dihydro-5-oxofuran-2-acetate <=> 2-Oxo-2,3-dihydrofuran-5-acetate + CO2 (R03470, EC 4.1.1.44). Catalysed by 4-carboxymuconolactone decarboxylase: Gura_4370.
- Phenol => 4-Hydroxybenzoate. 4-Hydroxybenzoate <=> Phenol + CO2 (R01238, EC 4.1.1.61). Catalysed by flavin prenyltransferase: Gura_4283.
- 1-Hydroxymethylnaphthalene => 1-Naphthaldehyde. 1-Hydroxymethylnaphthalene + NAD+ <=> 1-Naphthaldehyde + NADH + H+ (R06917, EC 1.1.1.1). Catalysed by alcohol dehydrogenase: Gura_1196, Gura_2420.
- (2-Naphthyl)methanol => 2-Naphthaldehyde. (2-Naphthyl)methanol + NAD+ <=> 2-Naphthaldehyde + NADH + H+ (R06927, EC 1.1.1.1). Catalysed by alcohol dehydrogenase: Gura_1196, Gura_2420.

This pathway is Degradation of aromatic compounds - Geotalea uraniireducens.
KEGG pathway gur01220
Class: Pathway map

Microorganisms are known to be capable of degrading diverse chemical substances including man-made chemicals in the environment that are mostly aromatic compounds. This diagram illustrates combination patterns of reaction modules for biodegradation of aromatic compounds, consisting of three main types of ring dihydroxylation modules, followed by meta- or ortho-cleavage modules, together with an optional preprocessing module for converting methyl group to carboxyl group on the aromatic ring.
